A KEGG organism pathway
Organism: Sphingorhabdus sp. M41 (Prokaryotes > Bacteria > Alphaproteobacteria > Sphingorhabdus)
Genes are placed on KEGG's reference pathway by orthology. The organism may not use every step.

## Reaction sequence 1
Step 1: Pyruvate => (S)-2-Acetolactate. (S)-2-Acetolactate + CO2 <=> 2 Pyruvate (R00226, EC 2.2.1.6). Catalysed by acetolactate synthase I/II/III large subunit: AZE99_07240, AZE99_13145, AZE99_11045, AZE99_00715; acetolactate synthase I/III small subunit: AZE99_07235.
Step 2: (S)-2-Acetolactate <=> 3-Hydroxy-3-methyl-2-oxobutanoic acid (R05071, EC 1.1.1.86). Catalysed by ketol-acid reductoisomerase: AZE99_07230.
Step 3: 3-Hydroxy-3-methyl-2-oxobutanoic acid <=> (R)-2,3-Dihydroxy-3-methylbutanoate. (R)-2,3-Dihydroxy-3-methylbutanoate + NADP+ <=> 3-Hydroxy-3-methyl-2-oxobutanoic acid + NADPH + H+ (R04440, EC 1.1.1.86). Catalysed by ketol-acid reductoisomerase: AZE99_07230.
- Alternative to steps 2-3: (S)-2-Acetolactate => (R)-2,3-Dihydroxy-3-methylbutanoate. (R)-2,3-Dihydroxy-3-methylbutanoate + NADP+ <=> (S)-2-Acetolactate + NADPH + H+ (R04439, EC 1.1.1.86). Catalysed by ketol-acid reductoisomerase: AZE99_07230.
Step 4: (R)-2,3-Dihydroxy-3-methylbutanoate => 3-Methyl-2-oxobutanoic acid. (R)-2,3-Dihydroxy-3-methylbutanoate <=> 3-Methyl-2-oxobutanoic acid + H2O (R04441, EC 4.2.1.9). Catalysed by dihydroxy-acid dehydratase: AZE99_07585.
Step 5: 3-Methyl-2-oxobutanoic acid => L-Valine. L-Valine + 2-Oxoglutarate <=> 3-Methyl-2-oxobutanoic acid + L-Glutamate (R01214, EC 2.6.1.42). Catalysed by branched-chain amino acid aminotransferase: AZE99_07800, AZE99_13450.
Step 6: New starting compound: 2-Oxobutanoate => (S)-2-Aceto-2-hydroxybutanoate. Pyruvate + 2-Oxobutanoate <=> (S)-2-Aceto-2-hydroxybutanoate + CO2 (R08648, EC 2.2.1.6). Catalysed by acetolactate synthase I/II/III large subunit: AZE99_07240, AZE99_13145, AZE99_11045, AZE99_00715; acetolactate synthase I/III small subunit: AZE99_07235.
Step 7: (S)-2-Aceto-2-hydroxybutanoate <=> (R)-3-Hydroxy-3-methyl-2-oxopentanoate (R05069, EC 1.1.1.86). Catalysed by ketol-acid reductoisomerase: AZE99_07230.
Step 8: (R)-3-Hydroxy-3-methyl-2-oxopentanoate <=> (R)-2,3-Dihydroxy-3-methylpentanoate. (R)-2,3-Dihydroxy-3-methylpentanoate + NADP+ <=> (R)-3-Hydroxy-3-methyl-2-oxopentanoate + NADPH + H+ (R05068, EC 1.1.1.86). Catalysed by ketol-acid reductoisomerase: AZE99_07230.
Step 9: (R)-2,3-Dihydroxy-3-methylpentanoate => (S)-3-Methyl-2-oxopentanoic acid. (R)-2,3-Dihydroxy-3-methylpentanoate <=> (S)-3-Methyl-2-oxopentanoic acid + H2O (R05070, EC 4.2.1.9). Catalysed by dihydroxy-acid dehydratase: AZE99_07585.
Step 10: (S)-3-Methyl-2-oxopentanoic acid => L-Isoleucine. L-Isoleucine + 2-Oxoglutarate <=> (S)-3-Methyl-2-oxopentanoic acid + L-Glutamate (R02199, EC 2.6.1.42). Catalysed by branched-chain amino acid aminotransferase: AZE99_07800, AZE99_13450.

## Reaction sequence 2
Step 1: 3-Methyl-2-oxobutanoic acid + Acetyl-CoA => alpha-Isopropylmalate. alpha-Isopropylmalate + CoA <=> Acetyl-CoA + 3-Methyl-2-oxobutanoic acid + H2O (R01213, EC 2.3.3.13). Catalysed by 2-isopropylmalate synthase: AZE99_07220.
Step 2: alpha-Isopropylmalate <=> (2R,3S)-3-Isopropylmalate. alpha-Isopropylmalate <=> 2-Isopropylmaleate + H2O (R03968, EC 4.2.1.33). Catalysed by 3-isopropylmalate/(R)-2-methylmalate dehydratase large subunit: AZE99_11970, AZE99_12500, AZE99_12545; 3-isopropylmalate/(R)-2-methylmalate dehydratase small subunit: AZE99_11960, AZE99_12505, AZE99_12540. Then: (2R,3S)-3-Isopropylmalate <=> 2-Isopropylmaleate + H2O (R04001, EC 4.2.1.33). Catalysed by 3-isopropylmalate/(R)-2-methylmalate dehydratase large subunit: AZE99_11970, AZE99_12500, AZE99_12545; 3-isopropylmalate/(R)-2-methylmalate dehydratase small subunit: AZE99_11960, AZE99_12505, AZE99_12540.
Step 3: (2R,3S)-3-Isopropylmalate => 4-Methyl-2-oxopentanoate. (2R,3S)-3-Isopropylmalate + NAD+ <=> (2S)-2-Isopropyl-3-oxosuccinate + NADH + H+ (R04426, EC 1.1.1.85). Catalysed by 3-isopropylmalate dehydrogenase: AZE99_05835. Then: 4-Methyl-2-oxopentanoate + CO2 <=> (2S)-2-Isopropyl-3-oxosuccinate (R01652). Non-enzymatic.

## Reaction sequence 3 (genes listed for only part of it)
Step 1: Pyruvate => (R)-2-Methylmalate. Reaction R07399. No gene is listed for this step.
Step 2: (R)-2-Methylmalate => 2-Methylmaleate. (R)-2-Methylmalate <=> 2-Methylmaleate + H2O (R03896, EC 4.2.1.35). Catalysed by 3-isopropylmalate/(R)-2-methylmalate dehydratase large subunit: AZE99_11970, AZE99_12500, AZE99_12545; 3-isopropylmalate/(R)-2-methylmalate dehydratase small subunit: AZE99_11960, AZE99_12505, AZE99_12540.
Step 3: 2-Methylmaleate => D-erythro-3-Methylmalate. 2-Methylmaleate + H2O <=> D-erythro-3-Methylmalate (R03898, EC 4.2.1.35). Catalysed by 3-isopropylmalate/(R)-2-methylmalate dehydratase large subunit: AZE99_11970, AZE99_12500, AZE99_12545; 3-isopropylmalate/(R)-2-methylmalate dehydratase small subunit: AZE99_11960, AZE99_12505, AZE99_12540.
Step 4: D-erythro-3-Methylmalate => 2-Oxobutanoate. 2-Oxobutanoate + CO2 + NADH + H+ <=> D-erythro-3-Methylmalate + NAD+ (R00994, EC 1.1.1.85). Catalysed by 3-isopropylmalate dehydrogenase: AZE99_05835.

## Further reactions
- L-Threonine => 2-Oxobutanoate. L-Threonine <=> 2-Oxobutanoate + Ammonia (R00996, EC 4.3.1.19). Catalysed by threonine dehydratase: AZE99_07630, AZE99_08745.
- 3-Methyl-2-oxobutanoic acid => L-Valine. L-Valine + H2O + NAD+ <=> 3-Methyl-2-oxobutanoic acid + Ammonia + NADH + H+ (R01434, EC 1.4.1.9). Catalysed by leucine dehydrogenase: AZE99_05365.
- (S)-3-Methyl-2-oxopentanoic acid => L-Isoleucine. L-Isoleucine + NAD+ + H2O <=> (S)-3-Methyl-2-oxopentanoic acid + Ammonia + NADH + H+ (R02196, EC 1.4.1.9). Catalysed by leucine dehydrogenase: AZE99_05365.
- L-Leucine <=> 4-Methyl-2-oxopentanoate. L-Leucine + H2O + NAD+ <=> 4-Methyl-2-oxopentanoate + Ammonia + NADH + H+ (R01088, EC 1.4.1.9). Catalysed by leucine dehydrogenase: AZE99_05365.
- L-Leucine <=> 4-Methyl-2-oxopentanoate. L-Leucine + 2-Oxoglutarate <=> 4-Methyl-2-oxopentanoate + L-Glutamate (R01090, EC 2.6.1.42). Catalysed by branched-chain amino acid aminotransferase: AZE99_07800, AZE99_13450.

Name of this pathway: Valine, leucine and isoleucine biosynthesis - Sphingorhabdus sp. M41
KEGG pathway sphg00290
Class: Metabolism > Amino acid metabolism

## Modules complete in this genome
- Valine/isoleucine biosynthesis, pyruvate => valine / 2-oxobutanoate => isoleucine (M00019)
- Isoleucine biosynthesis, threonine => 2-oxobutanoate => isoleucine (M00570)
- Leucine biosynthesis, 2-oxoisovalerate => 2-oxoisocaproate (M00432)
